Purine catabolism in Staphylococcus aureus M0562
Subsystem of AGORA2 Staphylococcus aureus M0562, a genome-scale metabolic model of Staphylococcus aureus M0562, version 2.01. It holds 10 reactions and 9 genes.

1. 5aizc decarboxylase, EC 4.1.1.21
   5-amino-1-(5-phospho-D-ribosyl)imidazole-4-carboxylate + H+ → 5-amino-1-(5-phospho-D-ribosyl)imidazole + CO2  (cytosol)
   Genes: (UII_RS08920 and UII_RS08925) or UII_RS08925 or UII_RS08920

2. adenosine hydrolase, EC 3.2.2.8
   Adenosine + H2O → Adenine + D-ribose  (cytosol)
   Genes: UII_RS04985

3. Purine-Nucleoside Phosphorylase (Deoxyadenosine), EC 2.4.2.1
   2-deoxyadenosine + phosphate ⇌ 2-Deoxy-D-ribose 1-phosphate + Adenine  (cytosol)
   Genes: UII_RS04460 or UII_RS14375

4. Purine-Nucleoside Phosphorylase (Deoxyguanosine), EC 2.4.2.1, 2.4.2.4
   Deoxyguanosine + phosphate ⇌ 2-Deoxy-D-ribose 1-phosphate + Guanine  (cytosol)
   Genes: UII_RS04460 or UII_RS14375

5. Purine-Nucleoside Phosphorylase (Deoxyinosine), EC 2.4.2.1, 2.4.2.4
   Deoxyinosine + phosphate ⇌ 2-Deoxy-D-ribose 1-phosphate + Hypoxanthine  (cytosol)
   Genes: UII_RS14375 or UII_RS04460

6. Purine-Nucleoside Phosphorylase (Inosine), EC 2.4.2.1, 2.4.2.15
   Inosine + phosphate ⇌ Hypoxanthine + alpha-D-Ribose 1-phosphate  (cytosol)
   Genes: UII_RS04460 or UII_RS14375

7. Purine-Nucleoside Phosphorylase (Guanosine), EC 2.4.2.1, 2.4.2.15
   Guanosine + phosphate ⇌ Guanine + alpha-D-Ribose 1-phosphate  (cytosol)
   Genes: UII_RS04460 or UII_RS14375

8. 5-Nucleotidase (IMP), EC 3.1.3.5, 3.1.3.99
   H2O + IMP → Inosine + phosphate  (cytosol)
   Genes: UII_RS17320

9. xanthine phosphoribosyltransferase, EC 2.4.2.22, 2.4.2.8
   5-Phospho-alpha-D-ribose 1-diphosphate + Xanthine → Diphosphate + Xanthosine 5-phosphate  (cytosol)
   Genes: 1158535.3.332.peg

10. Xanthine phosphoribosyltransferase, reversible, EC 2.4.2.22, 2.4.2.8
   Diphosphate + Xanthosine 5-phosphate ⇌ 5-Phospho-alpha-D-ribose 1-diphosphate + Xanthine  (cytosol)
   Genes: UII_RS06160 or UII_RS05670

Genes: UII_RS08920, UII_RS08925, UII_RS04985, UII_RS17320, UII_RS04460, UII_RS14375, 1158535.3.332.peg, UII_RS06160, UII_RS05670